One subsystem of AGORA2 Staphylococcus aureus M0531, a genome-scale metabolic model of Staphylococcus aureus M0531, version 2.01: 3 reactions and 4 genes.

1. 4-Hydroxy-L-threonine synthase, EC 4.2.3.1
   H2O + O-Phospho-4-hydroxy-L-threonine → 4-Hydroxy-L-threonine + phosphate  (cytosol)
   Genes: U1O_RS07810
   MetaNetX MNXR239

2. Erythronate 4-phosphate (4per) dehydrogenase, EC 1.1.1.290
   4-Phospho-D-erythronate + NAD+ ⇌ H+ + NADH + 2-Oxo-3-hydroxy-4-phosphobutanoate  (cytosol)
   Genes: 1158683.3.1199_4.peg
   MetaNetX MNXR4160

3. Pyridoxine biosynthesis glutamine amidotransferase, EC 2.4.2.-
   Glyceraldehyde 3-phosphate + L-glutamine + D-ribulose 5-phosphate(2-) → L-glutamate + 3 H2O + H+ + phosphate + Pyridoxal 5-phosphate  (cytosol)
   Genes: U1O_RS04130 or U1O_RS04125
   MetaNetX MNXR79873

Genes: U1O_RS07810, 1158683.3.1199_4.peg, U1O_RS04130, U1O_RS04125

Subsystem: Vitamin B6 metabolism